Microbial metabolism in diverse environments - Pseudomonas sp. MT-1 (part 2 of 2)
KEGG pathway psmt01120
Organism: Pseudomonas sp. MT-1 (Prokaryotes > Bacteria > other Gammaproteobacteria > Pseudomonas)
The steps and any description are KEGG's general ones. This genome's genes are matched to them by orthology.

## Further reactions
  Pyruvate <=> Phosphoenolpyruvate. ATP + Pyruvate <=> ADP + Phosphoenolpyruvate (R00200, EC 2.7.1.40). Catalysed by pyruvate kinase: MT1_3472, MT1_3599.
  Pyruvate <=> Acetyl-CoA. Pyruvate + CoA + NAD+ <=> Acetyl-CoA + CO2 + NADH + H+ (R00209, EC 1.2.1.104). Catalysed by pyruvate dehydrogenase E1 component: MT1_0884; dihydrolipoyl dehydrogenase: MT1_2024; pyruvate dehydrogenase E2 component (dihydrolipoyllysine-residue acetyltransferase): MT1_0883.
  Succinate semialdehyde <=> Succinate. Succinate semialdehyde + NAD+ + H2O <=> Succinate + NADH + H+ (R00713, EC 1.2.1.16). Catalysed by succinate-semialdehyde dehydrogenase / glutarate-semialdehyde dehydrogenase: MT1_0435, MT1_4169.
  Succinate semialdehyde <=> Succinate. Succinate semialdehyde + NADP+ + H2O <=> Succinate + NADPH + H+ (R00714, EC 1.2.1.16, 1.2.1.79). Catalysed by succinate-semialdehyde dehydrogenase / glutarate-semialdehyde dehydrogenase: MT1_0435, MT1_4169.
  (S)-3-Hydroxybutanoyl-CoA <=> Acetoacetyl-CoA. (S)-3-Hydroxybutanoyl-CoA + NADP+ <=> Acetoacetyl-CoA + NADPH + H+ (R01976, EC 1.1.1.157). Catalysed by 3-hydroxybutyryl-CoA dehydrogenase: MT1_4361.
  L-Glutamate <=> L-Glutamine. 2 L-Glutamate + NADP+ <=> L-Glutamine + 2-Oxoglutarate + NADPH + H+ (R00114, EC 1.4.1.13). Catalysed by glutamate synthase (NADPH) large chain: MT1_4224; glutamate synthase (NADPH) small chain: MT1_4223.
  L-Glutamate <=> 2-Oxoglutarate. L-Glutamate + NAD+ + H2O <=> 2-Oxoglutarate + Ammonia + NADH + H+ (R00243, EC 1.4.1.2). Catalysed by glutamate dehydrogenase: MT1_1987.
  2-Oxoglutarate <=> Succinyl-CoA. 2-Oxoglutarate + CoA + NAD+ <=> Succinyl-CoA + CO2 + NADH + H+ (R08549, EC 1.2.1.105). Catalysed by 2-oxoglutarate dehydrogenase E1 component: MT1_2022; dihydrolipoyl dehydrogenase: MT1_2024; 2-oxoglutarate dehydrogenase E2 component (dihydrolipoamide succinyltransferase): MT1_2023.
  4-Aminobutanoate <=> Succinate semialdehyde. 4-Aminobutanoate + 2-Oxoglutarate <=> Succinate semialdehyde + L-Glutamate (R01648, EC 2.6.1.19). Catalysed by 5-aminovalerate/4-aminobutyrate aminotransferase: MT1_4168.
  L-Glutamate <=> L-Glutamyl-tRNA(Glu). tRNA(Glu) + L-Glutamate + ATP <=> L-Glutamyl-tRNA(Glu) + Diphosphate + AMP (R05578, EC 6.1.1.17). Catalysed by glutamyl-tRNA synthetase: MT1_3099.
  L-Glutamyl-tRNA(Glu) <=> (S)-4-Amino-5-oxopentanoate. L-Glutamyl-tRNA(Glu) + NADPH + H+ <=> (S)-4-Amino-5-oxopentanoate + tRNA(Glu) + NADP+ (R04109, EC 1.2.1.70). Catalysed by glutamyl-tRNA reductase: MT1_1379.
  (S)-4-Amino-5-oxopentanoate <=> 5-Aminolevulinate. 5-Aminolevulinate <=> (S)-4-Amino-5-oxopentanoate (R02272, EC 5.4.3.8). Catalysed by glutamate-1-semialdehyde 2,1-aminomutase: MT1_0969, MT1_2981.
  5-Aminolevulinate <=> Porphobilinogen. 2 5-Aminolevulinate <=> Porphobilinogen + 2 H2O (R00036, EC 4.2.1.24). Catalysed by porphobilinogen synthase: MT1_4246.
  Porphobilinogen <=> Hydroxymethylbilane. 4 Porphobilinogen + H2O <=> Hydroxymethylbilane + 4 Ammonia (R00084, EC 2.5.1.61). Catalysed by hydroxymethylbilane synthase: MT1_4261.
  Hydroxymethylbilane <=> Uroporphyrinogen III. Hydroxymethylbilane <=> Uroporphyrinogen III + H2O (R03165, EC 4.2.1.75). Catalysed by uroporphyrinogen-III synthase: MT1_4260.
  Uroporphyrinogen III <=> Precorrin 2. 2 S-Adenosyl-L-methionine + Uroporphyrinogen III <=> 2 S-Adenosyl-L-homocysteine + Precorrin 2 (R03194, EC 2.1.1.107). Catalysed by uroporphyrin-III C-methyltransferase / precorrin-2 dehydrogenase / sirohydrochlorin ferrochelatase: MT1_2113; uroporphyrin-III C-methyltransferase: MT1_1965, MT1_3908; uroporphyrin-III C-methyltransferase: MT1_4259.
  Precorrin 2 <=> Sirohydrochlorin. Precorrin 2 + NAD+ <=> Sirohydrochlorin + NADH + H+ (R03947, EC 1.3.1.76). Catalysed by uroporphyrin-III C-methyltransferase / precorrin-2 dehydrogenase / sirohydrochlorin ferrochelatase: MT1_2113.
  Isocitrate <=> Glyoxylate. Isocitrate <=> Succinate + Glyoxylate (R00479, EC 4.1.3.1). Catalysed by isocitrate/methylisocitrate lyase: MT1_2089.
  3-Phospho-D-glycerate <=> 3-Phosphonooxypyruvate. 3-Phospho-D-glycerate + NAD+ <=> 3-Phosphonooxypyruvate + NADH + H+ (R01513, EC 1.1.1.95). Catalysed by D-3-phosphoglycerate dehydrogenase / 2-oxoglutarate reductase: MT1_4433.
  Glycerone phosphate <=> Methylglyoxal. Glycerone phosphate <=> Methylglyoxal + Orthophosphate (R01016, EC 4.2.3.3). Catalysed by methylglyoxal synthase: MT1_2766.
  D-Ribose 5-phosphate <=> 5-Phospho-alpha-D-ribose 1-diphosphate. ATP + D-Ribose 5-phosphate <=> AMP + 5-Phospho-alpha-D-ribose 1-diphosphate (R01049, EC 2.7.6.1). Catalysed by ribose-phosphate pyrophosphokinase: MT1_1375.
  Glutaconyl-1-CoA <=> Crotonoyl-CoA. Glutaconyl-1-CoA <=> Crotonoyl-CoA + CO2 (R03028, EC 1.3.8.6, 7.2.4.5). Catalysed by carboxybiotin decarboxylase: MT1_1897.
  L-Serine <=> O-Acetyl-L-serine. L-Serine + Acetyl-CoA <=> O-Acetyl-L-serine + CoA (R00586, EC 2.3.1.30). Catalysed by serine O-acetyltransferase: MT1_1558.
  Hydrogen sulfide + O-Acetyl-L-serine <=> Acetate + L-Cysteine. O-Acetyl-L-serine + Hydrogen sulfide <=> L-Cysteine + Acetate (R00897, EC 2.5.1.47). Catalysed by cysteine synthase: MT1_2806.
  L-Serine <=> 5,10-Methylenetetrahydromethanopterin. L-Serine + 5,6,7,8-Tetrahydromethanopterin <=> 5,10-Methylenetetrahydromethanopterin + Glycine + H2O (R09099, EC 2.1.2.1). Catalysed by glycine hydroxymethyltransferase: MT1_4032.
  2-Phospho-D-glycerate <=> 3-Phospho-D-glycerate (R01518, EC 5.4.2.12). Catalysed by 2,3-bisphosphoglycerate-independent phosphoglycerate mutase: MT1_0628.
  alpha-D-Glucose 6-phosphate <=> beta-D-Fructose 6-phosphate (R02740, EC 5.3.1.9). Catalysed by glucose-6-phosphate isomerase: MT1_3678.
  Homogentisate <=> 4-Maleylacetoacetate. Homogentisate + Oxygen <=> 4-Maleylacetoacetate (R02519, EC 1.13.11.5). Catalysed by homogentisate 1,2-dioxygenase: MT1_2211.
  4-Maleylacetoacetate <=> 4-Fumarylacetoacetate (R03181, EC 5.2.1.2). Catalysed by maleylacetoacetate isomerase: MT1_3943.
  4-Hydroxybenzoate <=> Phenol. 4-Hydroxybenzoate <=> Phenol + CO2 (R01238, EC 4.1.1.61). Catalysed by flavin prenyltransferase: MT1_1085.
  Formate <=> CO2. Formate + NAD+ <=> H+ + CO2 + NADH (R00519, EC 1.17.1.9). Catalysed by formate dehydrogenase major subunit: MT1_0570, MT1_2493, MT1_2494, MT1_2719; formate dehydrogenase iron-sulfur subunit: MT1_0569, MT1_2492; formate dehydrogenase subunit delta: MT1_0571; formate dehydrogenase subunit gamma: MT1_0568, MT1_2491.
  4-Hydroxybenzoate <=> 4-Hydroxybenzoyl-CoA. 4-Hydroxybenzoyl-CoA + H2O <=> 4-Hydroxybenzoate + CoA (R01301, EC 3.1.2.23). Catalysed by 4-hydroxybenzoyl-CoA thioesterase: MT1_3181.
  Formaldehyde <=> Formate. Formaldehyde + NAD+ + H2O <=> Formate + NADH + H+ (R00604, EC 1.2.1.46). Catalysed by glutathione-independent formaldehyde dehydrogenase: MT1_3831.
  S-(Hydroxymethyl)glutathione <=> S-Formylglutathione. S-(Hydroxymethyl)glutathione + NAD+ <=> S-Formylglutathione + NADH + H+ (R06983, EC 1.1.1.284). Catalysed by S-(hydroxymethyl)glutathione dehydrogenase / alcohol dehydrogenase: MT1_3317, MT1_3846.
  S-Formylglutathione <=> Formate. S-Formylglutathione + H2O <=> Formate + Glutathione (R00527, EC 3.1.2.12). Catalysed by S-formylglutathione hydrolase: MT1_3316.
  L-Aspartate 4-semialdehyde <=> (2S,4S)-4-Hydroxy-2,3,4,5-tetrahydrodipicolinate. L-Aspartate 4-semialdehyde + Pyruvate <=> (2S,4S)-4-Hydroxy-2,3,4,5-tetrahydrodipicolinate + H2O (R10147, EC 4.3.3.7). Catalysed by 4-hydroxy-tetrahydrodipicolinate synthase: MT1_3165.
  Ectoine <=> 5-Hydroxyectoine. Ectoine + 2-Oxoglutarate + Oxygen <=> 5-Hydroxyectoine + Succinate + CO2 (R08050, EC 1.14.11.55). Catalysed by ectoine hydroxylase: MT1_0077.
  Pimeloyl-CoA <=> 6-Carboxyhex-2-enoyl-CoA. Pimeloyl-CoA + NAD+ <=> 6-Carboxyhex-2-enoyl-CoA + NADH + H+ (R05311, EC 1.3.1.62). Catalysed by pimeloyl-CoA dehydrogenase large subunit: MT1_0437; pimeloyl-CoA dehydrogenase small subunit: MT1_0438.
  3-Hydroxypimeloyl-CoA <=> 3-Oxopimeloyl-CoA. 3-Hydroxypimeloyl-CoA + NAD+ <=> 3-Oxopimeloyl-CoA + NADH + H+ (R05305, EC 1.1.1.35). Catalysed by 3-hydroxyacyl-CoA dehydrogenase / enoyl-CoA hydratase / 3-hydroxybutyryl-CoA epimerase / enoyl-CoA isomerase: MT1_2951; 3-hydroxyacyl-CoA dehydrogenase: MT1_0436.
  3-Oxopimeloyl-CoA <=> Glutaryl-CoA. 3-Oxopimeloyl-CoA + CoA <=> Glutaryl-CoA + Acetyl-CoA (R05586, EC 2.3.1.16). Catalysed by acetyl-CoA acyltransferase: MT1_2859, MT1_2950.
  Xanthine <=> Urate. Xanthine + NAD+ + H2O <=> Urate + NADH + H+ (R02103, EC 1.17.1.4). Catalysed by xanthine dehydrogenase YagR molybdenum-binding subunit: MT1_4044; xanthine dehydrogenase YagS FAD-binding subunit: MT1_4045; xanthine dehydrogenase small subunit: MT1_1448; xanthine dehydrogenase large subunit: MT1_1447; xanthine dehydrogenase YagT iron-sulfur-binding subunit: MT1_4046.
  5-Hydroxyisourate <=> 5-Hydroxy-2-oxo-4-ureido-2,5-dihydro-1H-imidazole-5-carboxylate. 5-Hydroxyisourate + H2O <=> 5-Hydroxy-2-oxo-4-ureido-2,5-dihydro-1H-imidazole-5-carboxylate (R06601, EC 3.5.2.17). Catalysed by 5-hydroxyisourate hydrolase: MT1_1441, MT1_3459.
  (S)-Allantoin <=> Allantoate. (S)-Allantoin + H2O <=> Allantoate (R02425, EC 3.5.2.5). Catalysed by allantoinase: MT1_1440.
  Allantoate <=> (S)-Ureidoglycolate + Urea. Allantoate + H2O <=> (S)-Ureidoglycolate + Urea (R02422, EC 3.5.3.4). Catalysed by allantoicase: MT1_1438.
  Urea <=> HCO3- + Ammonia. Urea + 2 H2O <=> HCO3- + 2 Ammonia (R13420, EC 3.5.1.5). Catalysed by urease subunit alpha: MT1_0992; urease subunit beta: MT1_0993; urease subunit gamma: MT1_0996.
  Ammonia <=> L-Glutamine. ATP + L-Glutamate + Ammonia <=> ADP + Orthophosphate + L-Glutamine (R00253, EC 6.3.1.2). Catalysed by glutamine synthetase: MT1_0031, MT1_0468, MT1_0470, MT1_2292.
  Acrylic acid <=> Propenoyl-CoA. Acetyl-CoA + Acrylic acid <=> Acetate + Propenoyl-CoA (R05509, EC 2.8.3.12). Catalysed by glutaconate CoA-transferase, subunit A: MT1_2226; glutaconate CoA-transferase, subunit B: MT1_2227.
  3'-Phosphoadenylyl sulfate <=> Adenylyl sulfate. 3'-Phosphoadenylyl sulfate + H2O <=> Adenylyl sulfate + Orthophosphate (R00508, EC 3.1.3.7). Catalysed by 3'(2'), 5'-bisphosphate nucleotidase: MT1_0576.
  Sulfite <=> Sulfate. Sulfite + H2O + 2 Ferricytochrome c <=> Sulfate + 2 Ferrocytochrome c + 2 H+ (R00528, EC 1.8.2.1). Catalysed by sulfite dehydrogenase (cytochrome) subunit A: MT1_4308.
  O-Succinyl-L-homoserine + Hydrogen sulfide <=> L-Homocysteine + Succinate (R01288, EC 2.5.1.-). Catalysed by O-succinylhomoserine sulfhydrylase: MT1_1941.
  Hydrogen sulfide <=> Polysulfide. n Hydrogen sulfide + n Quinone <=> Polysulfide + n Hydroquinone (R10152, EC 1.8.5.4). Catalysed by sulfide:quinone oxidoreductase: MT1_1839.
  Thiosulfate <=> Sulfite. Thiosulfate + Cyanide ion <=> Sulfite + Thiocyanate (R01931, EC 2.8.1.1). Catalysed by thiosulfate/3-mercaptopyruvate sulfurtransferase: MT1_0929, MT1_1883; thiosulfate sulfurtransferase: MT1_4186; thiosulfate sulfurtransferase: MT1_2960.
  Carbamoyl phosphate <=> Ammonia + CO2. ATP + Ammonia + HCO3- <=> ADP + Carbamoyl phosphate + H2O (R00150, EC 2.7.2.2). Catalysed by carbamate kinase: MT1_0738.
  D-Glucose 1-phosphate <=> UDP-glucose. UTP + D-Glucose 1-phosphate <=> Diphosphate + UDP-glucose (R00289, EC 2.7.7.9). Catalysed by UTP--glucose-1-phosphate uridylyltransferase: MT1_2454.
  UDP-glucose <=> UDP-glucuronate. UDP-glucose + H2O + 2 NAD+ <=> UDP-glucuronate + 2 NADH + 2 H+ (R00286, EC 1.1.1.22). Catalysed by UDPglucose 6-dehydrogenase: MT1_3409.
  O-Phospho-L-serine <=> L-Serine. O-Phospho-L-serine + H2O <=> L-Serine + Orthophosphate (R00582, EC 3.1.3.3). Catalysed by phosphoserine phosphatase: MT1_0924; phosphoserine / homoserine phosphotransferase: MT1_2071.
  (R)-Lactate <=> Pyruvate. (R)-Lactate + NAD+ <=> Pyruvate + NADH + H+ (R00704, EC 1.1.1.28). Catalysed by D-lactate dehydrogenase: MT1_3145.
  Ethanol <=> Acetaldehyde. Ethanol + NADP+ <=> Acetaldehyde + NADPH + H+ (R00746, EC 1.1.1.2). Catalysed by alcohol dehydrogenase (NADP+): MT1_1583.
  Ethanol <=> Acetaldehyde. Ethanol + NAD+ <=> Acetaldehyde + NADH + H+ (R00754, EC 1.1.1.1). Catalysed by S-(hydroxymethyl)glutathione dehydrogenase / alcohol dehydrogenase: MT1_3317, MT1_3846; alcohol dehydrogenase, propanol-preferring: MT1_0585; alcohol / (R,R)-butanediol / aldehyde dehydrogenase: MT1_0925.
  D-Fructose 1-phosphate <=> Glycerone phosphate. D-Fructose 1-phosphate <=> Glycerone phosphate + D-Glyceraldehyde (R02568, EC 4.1.2.13). Catalysed by fructose-bisphosphate aldolase, class II: MT1_0801.
  alpha-D-Glucose <=> beta-D-Glucose (R01602, EC 5.1.3.3). Catalysed by aldose 1-epimerase: MT1_1097, MT1_2447.
  beta-D-Glucose <=> D-Glucono-1,5-lactone. beta-D-Glucose + NAD+ <=> D-Glucono-1,5-lactone + NADH + H+ (R01520, EC 1.1.1.47). Catalysed by glucose 1-dehydrogenase: MT1_0830.
  D-Glucono-1,5-lactone <=> D-Gluconic acid. D-Glucono-1,5-lactone + H2O <=> D-Gluconic acid (R01519, EC 3.1.1.17). Catalysed by gluconolactonase: MT1_2164.
  beta-D-Glucose <=> D-Glucono-1,5-lactone. beta-D-Glucose + NADP+ <=> D-Glucono-1,5-lactone + NADPH + H+ (R01521, EC 1.1.1.47). Catalysed by glucose 1-dehydrogenase: MT1_0830.
  beta-D-Glucose <=> beta-D-Glucose 6-phosphate. ATP + beta-D-Glucose <=> ADP + beta-D-Glucose 6-phosphate (R01600, EC 2.7.1.2). Catalysed by glucokinase: MT1_2763.
  alpha-D-Glucose <=> alpha-D-Glucose 6-phosphate. ATP + alpha-D-Glucose <=> ADP + alpha-D-Glucose 6-phosphate (R01786, EC 2.7.1.2). Catalysed by glucokinase: MT1_2763.
  D-Glucose 1-phosphate <=> alpha-D-Glucose 6-phosphate (R00959, EC 5.4.2.2). Catalysed by phosphoglucomutase: MT1_2241; phosphomannomutase / phosphoglucomutase: MT1_4367.
  Butanoyl-CoA <=> Crotonoyl-CoA. Butanoyl-CoA + FAD <=> FADH2 + Crotonoyl-CoA (R01175, EC 1.3.8.1). Catalysed by butyryl-CoA dehydrogenase: MT1_2271.
  Pyridoxamine <=> Pyridoxal. Pyridoxamine + H2O + Oxygen <=> Pyridoxal + Ammonia + Hydrogen peroxide (R01710, EC 1.4.3.5). Catalysed by pyridoxamine 5'-phosphate oxidase: MT1_3354.
  Pyridoxine <=> Pyridoxal. Pyridoxine + Oxygen <=> Pyridoxal + Hydrogen peroxide (R01711, EC 1.4.3.5). Catalysed by pyridoxamine 5'-phosphate oxidase: MT1_3354.
  L-Homoserine <=> O-Phospho-L-homoserine. ATP + L-Homoserine <=> ADP + O-Phospho-L-homoserine (R01771, EC 2.7.1.39). Catalysed by phosphoserine / homoserine phosphotransferase: MT1_2071; homoserine kinase type II: MT1_0178.
  O-Phospho-L-homoserine <=> L-Threonine. O-Phospho-L-homoserine + H2O <=> L-Threonine + Orthophosphate (R01466, EC 4.2.3.1). Catalysed by threonine synthase: MT1_3546.
  L-Threonine <=> Glycine. L-Threonine <=> Glycine + Acetaldehyde (R00751, EC 4.1.2.48). Catalysed by threonine aldolase: MT1_1889, MT1_2460.
  L-Homoserine <=> L-Aspartate 4-semialdehyde. L-Homoserine + NAD+ <=> L-Aspartate 4-semialdehyde + NADH + H+ (R01773, EC 1.1.1.3). Catalysed by homoserine dehydrogenase: MT1_3547.
  L-Homoserine <=> L-Aspartate 4-semialdehyde. L-Homoserine + NADP+ <=> L-Aspartate 4-semialdehyde + NADPH + H+ (R01775, EC 1.1.1.3). Catalysed by homoserine dehydrogenase: MT1_3547.
  L-Homoserine <=> O-Succinyl-L-homoserine. Succinyl-CoA + L-Homoserine <=> CoA + O-Succinyl-L-homoserine (R01777, EC 2.3.1.46). Catalysed by homoserine O-acetyltransferase/O-succinyltransferase: MT1_0748, MT1_2293.
  epsilon-Caprolactone <=> 6-Hydroxyhexanoic acid. epsilon-Caprolactone + H2O <=> 6-Hydroxyhexanoic acid (R03751, EC 3.1.1.17). Catalysed by gluconolactonase: MT1_2164.
  N-Succinyl-LL-2,6-diaminoheptanedioate <=> LL-2,6-Diaminoheptanedioate. N-Succinyl-LL-2,6-diaminoheptanedioate + H2O <=> Succinate + LL-2,6-Diaminoheptanedioate (R02734, EC 3.5.1.18). Catalysed by succinyl-diaminopimelate desuccinylase: MT1_3215.
  LL-2,6-Diaminoheptanedioate <=> meso-2,6-Diaminoheptanedioate (R02735, EC 5.1.1.7). Catalysed by diaminopimelate epimerase: MT1_4276.
  meso-2,6-Diaminoheptanedioate <=> L-Lysine. meso-2,6-Diaminoheptanedioate <=> L-Lysine + CO2 (R00451, EC 4.1.1.20). Catalysed by diaminopimelate decarboxylase: MT1_4275.
  D-Fructose <=> D-Fructose 1-phosphate. Protein N(pi)-phospho-L-histidine + D-Fructose <=> Protein histidine + D-Fructose 1-phosphate (R03232, EC 2.7.1.202). Catalysed by fructose PTS system EIIBC or EIIC component: MT1_1219.
  2-Carboxy-2,5-dihydro-5-oxofuran-2-acetate <=> 2-Oxo-2,3-dihydrofuran-5-acetate. 2-Carboxy-2,5-dihydro-5-oxofuran-2-acetate <=> 2-Oxo-2,3-dihydrofuran-5-acetate + CO2 (R03470, EC 4.1.1.44). Catalysed by 4-carboxymuconolactone decarboxylase: MT1_2920, MT1_4042.
  3-Hydroxy-3-(4-methylpent-3-en-1-yl)glutaryl-CoA <=> 7-Methyl-3-oxo-6-octenoyl-CoA. 3-Hydroxy-3-(4-methylpent-3-en-1-yl)glutaryl-CoA <=> 7-Methyl-3-oxo-6-octenoyl-CoA + Acetate (R08090, EC 4.1.3.4). Catalysed by hydroxymethylglutaryl-CoA lyase: MT1_2252.
  7-Methyl-3-oxo-6-octenoyl-CoA <=> 5-Methylhex-4-enoyl-CoA + Acetyl-CoA. 7-Methyl-3-oxo-6-octenoyl-CoA + CoA <=> 5-Methylhex-4-enoyl-CoA + Acetyl-CoA (R08091, EC 2.3.1.16). Catalysed by acetyl-CoA acyltransferase: MT1_2859, MT1_2950.
  (2E)-5-Methylhexa-2,4-dienoyl-CoA <=> 3-Hydroxy-5-methylhex-4-enoyl-CoA. (2E)-5-Methylhexa-2,4-dienoyl-CoA + H2O <=> 3-Hydroxy-5-methylhex-4-enoyl-CoA (R08093, EC 4.2.1.17). Catalysed by 3-hydroxyacyl-CoA dehydrogenase / enoyl-CoA hydratase / 3-hydroxybutyryl-CoA epimerase / enoyl-CoA isomerase: MT1_2951.
  3-Hydroxy-5-methylhex-4-enoyl-CoA <=> 5-Methyl-3-oxo-4-hexenoyl-CoA. 3-Hydroxy-5-methylhex-4-enoyl-CoA + NAD+ <=> 5-Methyl-3-oxo-4-hexenoyl-CoA + NADH + H+ (R08094, EC 1.1.1.35). Catalysed by 3-hydroxyacyl-CoA dehydrogenase / enoyl-CoA hydratase / 3-hydroxybutyryl-CoA epimerase / enoyl-CoA isomerase: MT1_2951.
  5-Methyl-3-oxo-4-hexenoyl-CoA <=> 3-Methylcrotonyl-CoA. 5-Methyl-3-oxo-4-hexenoyl-CoA + CoA <=> 3-Methylcrotonyl-CoA + Acetyl-CoA (R08095, EC 2.3.1.16). Catalysed by acetyl-CoA acyltransferase: MT1_2859, MT1_2950.
  O-Phospho-L-serine <=> 3-Phosphonooxypyruvate. O-Phospho-L-serine + 2-Oxoglutarate <=> 3-Phosphonooxypyruvate + L-Glutamate (R04173, EC 2.6.1.52). Catalysed by phosphoserine aminotransferase: MT1_2399, MT1_2697.
  2,3,4,5-Tetrahydrodipicolinate <=> (2S,4S)-4-Hydroxy-2,3,4,5-tetrahydrodipicolinate. 2,3,4,5-Tetrahydrodipicolinate + NAD+ + H2O <=> (2S,4S)-4-Hydroxy-2,3,4,5-tetrahydrodipicolinate + NADH + H+ (R04198, EC 1.17.1.8). Catalysed by 4-hydroxy-tetrahydrodipicolinate reductase: MT1_3704.
  2,3,4,5-Tetrahydrodipicolinate <=> (2S,4S)-4-Hydroxy-2,3,4,5-tetrahydrodipicolinate. 2,3,4,5-Tetrahydrodipicolinate + NADP+ + H2O <=> (2S,4S)-4-Hydroxy-2,3,4,5-tetrahydrodipicolinate + NADPH + H+ (R04199, EC 1.17.1.8). Catalysed by 4-hydroxy-tetrahydrodipicolinate reductase: MT1_3704.
  Protoanemonin <=> cis-Acetylacrylate. Protoanemonin + H2O <=> cis-Acetylacrylate (R05510, EC 3.1.1.45). Catalysed by carboxymethylenebutenolidase: MT1_0146.
  2,3,4,5-Tetrahydrodipicolinate <=> N-Succinyl-2-L-amino-6-oxoheptanedioate. Succinyl-CoA + 2,3,4,5-Tetrahydrodipicolinate + H2O <=> CoA + N-Succinyl-2-L-amino-6-oxoheptanedioate (R04365, EC 2.3.1.117). Catalysed by 2,3,4,5-tetrahydropyridine-2,6-dicarboxylate N-succinyltransferase: MT1_3211.
  N-Succinyl-LL-2,6-diaminoheptanedioate <=> N-Succinyl-2-L-amino-6-oxoheptanedioate. N-Succinyl-LL-2,6-diaminoheptanedioate + 2-Oxoglutarate <=> N-Succinyl-2-L-amino-6-oxoheptanedioate + L-Glutamate (R04475, EC 2.6.1.17). Catalysed by acetylornithine/N-succinyldiaminopimelate aminotransferase: MT1_2280; N-succinyldiaminopimelate aminotransferase: MT1_3207.
  cis-4-Carboxymethylenebut-2-en-4-olide <=> 2-Maleylacetate. cis-4-Carboxymethylenebut-2-en-4-olide + H2O <=> 2-Maleylacetate (R03893, EC 3.1.1.45). Catalysed by carboxymethylenebutenolidase: MT1_0146.
  4-Methylmuconolactone <=> 3-Methylmuconolactone (R04510, EC 5.4.99.14). Catalysed by 4-carboxymethyl-4-methylbutenolide mutase: MT1_3832.
  Ethanol <=> Acetaldehyde. Ethanol + 2 Ferricytochrome c <=> 2 Ferrocytochrome c + Acetaldehyde + 2 H+ (R05198, EC 1.1.2.8). Catalysed by alcohol dehydrogenase (cytochrome c): MT1_2386, MT1_2397.
  2-Chloroethanol <=> Chloroacetaldehyde. 2-Chloroethanol + 2 Ferricytochrome c <=> Chloroacetaldehyde + 2 Ferrocytochrome c + 2 H+ (R05285, EC 1.1.2.8). Catalysed by alcohol dehydrogenase (cytochrome c): MT1_2386, MT1_2397.
  Chloroacetic acid <=> Glycolate. Chloroacetic acid + H2O <=> Glycolate + Hydrochloric acid (R05287, EC 3.8.1.2, 3.8.1.3). Catalysed by 2-haloacid dehalogenase: MT1_2721; haloacetate dehalogenase: MT1_3275.
  trans-3-Chloro-2-propene-1-ol <=> trans-3-Chloroallyl aldehyde. trans-3-Chloro-2-propene-1-ol + NAD+ <=> trans-3-Chloroallyl aldehyde + NADH + H+ (R05233, EC 1.1.1.1). Catalysed by S-(hydroxymethyl)glutathione dehydrogenase / alcohol dehydrogenase: MT1_3317, MT1_3846; alcohol dehydrogenase, propanol-preferring: MT1_0585.
  cis-3-Chloro-2-propene-1-ol <=> cis-3-Chloroallyl aldehyde. cis-3-Chloro-2-propene-1-ol + NAD+ <=> cis-3-Chloroallyl aldehyde + NADH + H+ (R05234, EC 1.1.1.1). Catalysed by S-(hydroxymethyl)glutathione dehydrogenase / alcohol dehydrogenase: MT1_3317, MT1_3846; alcohol dehydrogenase, propanol-preferring: MT1_0585.
  Benzoylacetyl-CoA <=> Benzoyl-CoA. Benzoylacetyl-CoA + CoA <=> Benzoyl-CoA + Acetyl-CoA (R05506, EC 2.3.1.16). Catalysed by acetyl-CoA acyltransferase: MT1_2859, MT1_2950.
  cis-2-Chloro-4-carboxymethylenebut-2-en-1,4-olide <=> 2-Chloromaleylacetate. cis-2-Chloro-4-carboxymethylenebut-2-en-1,4-olide + H2O <=> 2-Chloromaleylacetate (R05511, EC 3.1.1.45). Catalysed by carboxymethylenebutenolidase: MT1_0146.
  trans-4-Carboxymethylenebut-2-en-4-olide <=> 2-Maleylacetate. trans-4-Carboxymethylenebut-2-en-4-olide + H2O <=> 2-Maleylacetate (R06838, EC 3.1.1.45). Catalysed by carboxymethylenebutenolidase: MT1_0146.
  Urea-1-carboxylate <=> CO2. Urea-1-carboxylate + H2O <=> 2 CO2 + 2 Ammonia (R00005, EC 3.5.1.54). Catalysed by allophanate hydrolase: MT1_2314.
  Biuret <=> Urea-1-carboxylate. Biuret + H2O <=> Urea-1-carboxylate + Ammonia (R05563, EC 3.5.1.84). Catalysed by biuret amidohydrolase: MT1_2306.
  2,5-Dichloro-carboxymethylenebut-2-en-4-olide <=> 2,5-Dichloro-4-oxohex-2-enedioate. 2,5-Dichloro-carboxymethylenebut-2-en-4-olide + H2O <=> 2,5-Dichloro-4-oxohex-2-enedioate (R06835, EC 3.1.1.45). Catalysed by carboxymethylenebutenolidase: MT1_0146.
  1-Hydroxymethylnaphthalene <=> 1-Naphthaldehyde. 1-Hydroxymethylnaphthalene + NAD+ <=> 1-Naphthaldehyde + NADH + H+ (R06917, EC 1.1.1.1). Catalysed by S-(hydroxymethyl)glutathione dehydrogenase / alcohol dehydrogenase: MT1_3317, MT1_3846; alcohol dehydrogenase, propanol-preferring: MT1_0585.
  (2-Naphthyl)methanol <=> 2-Naphthaldehyde. (2-Naphthyl)methanol + NAD+ <=> 2-Naphthaldehyde + NADH + H+ (R06927, EC 1.1.1.1). Catalysed by S-(hydroxymethyl)glutathione dehydrogenase / alcohol dehydrogenase: MT1_3317, MT1_3846; alcohol dehydrogenase, propanol-preferring: MT1_0585.
  Trinitrotoluene <=> 4-Hydroxylamino-2,6-dinitrotoluene. Trinitrotoluene + 2 NADPH + 2 H+ <=> 4-Hydroxylamino-2,6-dinitrotoluene + 2 NADP+ + H2O (R08014, EC 1.-.-.-). Catalysed by N-ethylmaleimide reductase: MT1_0419, MT1_3833.
  Trinitrotoluene <=> 4-Hydroxylamino-2,6-dinitrotoluene. Trinitrotoluene + 2 NADH + 2 H+ <=> 4-Hydroxylamino-2,6-dinitrotoluene + 2 NAD+ + H2O (R08017, EC 1.-.-.-). Catalysed by N-ethylmaleimide reductase: MT1_0419, MT1_3833.
  Trinitrotoluene <=> 2-Hydroxylamino-4,6-dinitrotoluene. Trinitrotoluene + 2 NADH + 2 H+ <=> 2-Hydroxylamino-4,6-dinitrotoluene + 2 NAD+ + H2O (R08042, EC 1.-.-.-). Catalysed by N-ethylmaleimide reductase: MT1_0419, MT1_3833.
  5-Fluoromuconolactone <=> 2-Maleylacetate. 5-Fluoromuconolactone + H2O <=> 2-Maleylacetate + Hydrofluoric acid (R08120, EC 3.1.1.45). Catalysed by carboxymethylenebutenolidase: MT1_0146.
  4-Fluoromuconolactone <=> 2-Maleylacetate. 4-Fluoromuconolactone + H2O <=> 2-Maleylacetate + Hydrofluoric acid (R08121, EC 3.1.1.45). Catalysed by carboxymethylenebutenolidase: MT1_0146.
  L-Fucose <=> L-Fucono-1,5-lactone. L-Fucose + NAD+ <=> L-Fucono-1,5-lactone + NADH + H+ (R08926, EC 1.1.1.122). Catalysed by D-threo-aldose 1-dehydrogenase: MT1_2313, MT1_2726.
  2,3,5-Trichlorodienelactone <=> 2,3,5-Trichloromaleylacetate. 2,3,5-Trichlorodienelactone + H2O <=> 2,3,5-Trichloromaleylacetate (R09136, EC 3.1.1.45). Catalysed by carboxymethylenebutenolidase: MT1_0146.
  3-Chloro-2-methyldienelactone <=> 3-Chloro-2-methylmaleylacetate. 3-Chloro-2-methyldienelactone + H2O <=> 3-Chloro-2-methylmaleylacetate (R09220, EC 3.1.1.45). Catalysed by carboxymethylenebutenolidase: MT1_0146.
  2-Chloro-5-methyl-cis-dienelactone <=> 2-Chloro-5-methylmaleylacetate. 2-Chloro-5-methyl-cis-dienelactone + H2O <=> 2-Chloro-5-methylmaleylacetate (R09222, EC 3.1.1.45). Catalysed by carboxymethylenebutenolidase: MT1_0146.
  3,24-Dioxocholest-4-en-26-oyl-CoA <=> 3-Oxochol-4-en-24-oyl-CoA. 3,24-Dioxocholest-4-en-26-oyl-CoA + CoA <=> 3-Oxochol-4-en-24-oyl-CoA + Propanoyl-CoA (R13467, EC 2.3.1.16). Catalysed by acetyl-CoA acyltransferase: MT1_2859, MT1_2950.
  3,22-Dioxochol-4-en-24-oyl-CoA <=> 3-Oxopregnene-20-carboxyl-CoA. 3,22-Dioxochol-4-en-24-oyl-CoA + CoA <=> 3-Oxopregnene-20-carboxyl-CoA + Acetyl-CoA (R13471, EC 2.3.1.16). Catalysed by acetyl-CoA acyltransferase: MT1_2859, MT1_2950.
  3-[(3aS,4S,5R,7aS)-5-Hydroxy-7a-methyl-1-oxooctahydro-1H-inden-4-yl]-3-oxopropanoyl-CoA <=> (3aS,4S,5R,7aS)-5-Hydroxy-7a-methyl-1-oxooctahydro-1H-indene-4-carboxyl-CoA + Acetyl-CoA. 3-[(3aS,4S,5R,7aS)-5-Hydroxy-7a-methyl-1-oxooctahydro-1H-inden-4-yl]-3-oxopropanoyl-CoA + CoA <=> (3aS,4S,5R,7aS)-5-Hydroxy-7a-methyl-1-oxooctahydro-1H-indene-4-carboxyl-CoA + Acetyl-CoA (R13479, EC 2.3.1.16). Catalysed by acetyl-CoA acyltransferase: MT1_2859, MT1_2950.
  9-Carboxy-6-methyl-3,7-dioxononanoyl-CoA <=> 7-Carboxy-4-methyl-5-oxoheptanoyl-CoA. 9-Carboxy-6-methyl-3,7-dioxononanoyl-CoA + CoA <=> 7-Carboxy-4-methyl-5-oxoheptanoyl-CoA + Acetyl-CoA (R13483, EC 2.3.1.16). Catalysed by acetyl-CoA acyltransferase: MT1_2859, MT1_2950.
  Guanidine <=> Carboxyguanidine. ATP + Guanidine + HCO3- <=> ADP + Orthophosphate + Carboxyguanidine (R13626, EC 6.3.4.26). Catalysed by urea/guanidine carboxylase: MT1_2315.
  Carboxyguanidine <=> Urea-1-carboxylate. Carboxyguanidine + H2O <=> Urea-1-carboxylate + Ammonia (R13628, EC 3.5.1.140). Catalysed by carboxyguanidine deiminase: MT1_2317; carboxyguanidine deiminase: MT1_2316.

## Other genes on the map
  MT1_2281: alpha-methylacyl-CoA racemase [K01796; EC 5.1.99.4]
  MT1_1565: ferredoxin [K04755]

## Modules complete in this genome
  Ectoine biosynthesis, aspartate => ectoine (M00033)
  Pentose phosphate pathway, non-oxidative phase, fructose-6P => ribose-5P (M00007)
  Entner-Doudoroff pathway, glucose-6P => glyceraldehyde-3P + pyruvate (M00008)
  Denitrification, nitrate => nitrogen (M00529)
  Assimilatory nitrate reduction, nitrate => ammonia (M00531)
  Dissimilatory nitrate reduction, nitrate => ammonia (M00530)
  Phosphate acetyltransferase-acetate kinase pathway, acetyl-CoA => acetate (M00579)
  Methylcitrate cycle (M00982)
